glycine biosynthesis II in Ruminococcus sp. UBA6407
Subsystem of 1947433.0 (lanl/friendlyNets), a genome-scale metabolic model of Ruminococcus sp. UBA6407. It holds 3 reactions.
The model file names no subsystems; reactions are grouped by the subsystem or pathway that their identifiers have in BiGG, VMH, KEGG or MetaCyc, so a group may be only a fragment of its pathway.

1. RXN-8629 (rxn25042_c0), EC 1.8.1.4
   DIHYDROLIPOYL-GCVH + NAD -> PROTEIN-LIPOYLLYSINE + NADH + H+  (cytosol)

2. glycine:H-protein-lipoyllysine oxidoreductase (decarboxylating, acceptor-amino-methylating) (rxn19764_c0), EC 1.4.4.2
   Glycine + H+ + PROTEIN-LIPOYLLYSINE -> CO2 + AMINOMETHYLDIHYDROLIPOYL-GCVH  (cytosol)

3. [protein]-8-S-aminomethyldihydrolipoyllysine:tetrahydrofolate aminomethyltransferase (ammonia-forming) (rxn19766_c0), EC 2.1.2.10
   AMINOMETHYLDIHYDROLIPOYL-GCVH + Tetrahydrofolate -> NH3 + 5-10-Methylenetetrahydrofolate + DIHYDROLIPOYL-GCVH  (cytosol)